Fatty acid biosynthesis in Methylomonas koyamae
Subsystem of mko_drift_model_from_modelseed (xinlia/BuildGEM), a genome-scale metabolic model of Methylomonas koyamae. It holds 27 reactions and 16 genes.
The model file names no subsystems; reactions are grouped by the subsystem or pathway that their identifiers have in BiGG, VMH, KEGG or MetaCyc, so a group may be only a fragment of its pathway.

1. (3R)-3-Hydroxybutanoyl-[acyl-carrier-protein] hydro-lyase (rxn05334_c0), EC 2.3.1.85, 2.3.1.86, 4.2.1.58
   (R)-3-Hydroxyoctanoyl-[acyl-carrier protein] ⇌ H2O + (2E)-Octenoyl-[acp]  (cytosol)
   Genes: WP_054758965.1 or WP_064022306.1

2. (3R)-3-Hydroxybutanoyl-[acyl-carrier-protein] hydro-lyase (rxn05329_c0), EC 4.2.1.58
   (R)-3-Hydroxybutanoyl-[acyl-carrier protein] ⇌ H2O + But-2-enoyl-[acyl-carrier protein]  (cytosol)
   Genes: WP_064022306.1 or WP_054758965.1

3. (3R)-3-Hydroxypalmitoyl-[acyl-carrier-protein] hydro-lyase (rxn05335_c0), EC 2.3.1.85, 2.3.1.86, 4.2.1.59
   HMA ⇌ H2O + (2E)-Tetradecenoyl-[acp]  (cytosol)
   Genes: WP_054758965.1

4. [Acyl-carrier-protein] acetyltransferase (rxn05458_c0)
   CoA + H+ + hexadecanoyl-acp ⇌ Palmitoyl-CoA + ACP  (cytosol)
   Genes: WP_221053309.1

5. Malonyl-CoA:[acyl-carrier-protein] S-malonyltransferase (rxn05465_c0), EC 2.3.1.39, 2.3.1.85, 2.3.1.86
   H+ + Malonyl-CoA + ACP ⇌ CoA + Malonyl-acyl-carrierprotein-  (cytosol)
   Genes: WP_221053309.1 or WP_054763392.1 or WP_054763393.1 or WP_013820083.1

6. butyryl-[acyl-carrier protein]:malonyl-[acyl-carrier-protein] C-acyltransferase (decarboxylating) (rxn05346_c0), EC 2.3.1.179, 2.3.1.180, 2.3.1.41
   Butyryl-ACP + Malonyl-acyl-carrierprotein- → CO2 + 3-Oxohexanoyl-[acp] + ACP  (cytosol)
   Genes: WP_064020785.1 or WP_221053131.1 or WP_221054103.1 or WP_221053343.1 or WP_221053439.1

7. (3R)-3-Hydroxyhexanoyl-[acyl-carrier-protein]:NADP+ oxidoreductase (rxn05337_c0), EC 1.1.1.100, 2.3.1.85, 2.3.1.86
   NADP + D-3-Hydroxyhexanoyl-[acp] ⇌ NADPH + 3-Oxohexanoyl-[acp]  (cytosol)
   Genes: WP_221053310.1 or WP_054763141.1

8. acetyl-CoA:[acyl-carrier-protein] S-acetyltransferase (rxn05349_c0), EC 2.3.1.179, 2.3.1.180, 2.3.1.38
   Acetyl-CoA + ACP ⇌ CoA + Acetyl-ACP  (cytosol)
   Genes: WP_054763392.1 or WP_054763393.1 or WP_013820083.1

9. Acyl-[acyl-carrier-protein]:malonyl-[acyl-carrier-protein] C-acyltransferase (decarboxylating) (rxn05347_c0), EC 2.3.1.179, 2.3.1.180, 2.3.1.41
   Malonyl-acyl-carrierprotein- + Acetyl-ACP → CO2 + Acetoacetyl-ACP + ACP  (cytosol)
   Genes: WP_064020785.1 or WP_221053131.1 or WP_221054103.1 or WP_221053343.1 or WP_221053439.1

10. (3R)-3-Hydroxybutanoyl-[acyl-carrier protein]:NADP+ oxidoreductase (rxn05339_c0), EC 1.1.1.100, 2.3.1.85, 2.3.1.86
   NADP + (R)-3-Hydroxybutanoyl-[acyl-carrier protein] ⇌ NADPH + Acetoacetyl-ACP  (cytosol)
   Genes: WP_221053310.1 or WP_054763141.1

11. hexanoyl-[acyl-carrier protein]:malonyl-[acyl-carrier-protein] C-acyltransferase (decarboxylating) (rxn05350_c0), EC 2.3.1.179, 2.3.1.180, 2.3.1.41
   H+ + Hexanoyl-ACP + Malonyl-acyl-carrierprotein- → CO2 + 3-oxooctanoyl-acp + ACP  (cytosol)
   Genes: WP_064020785.1 or WP_221053131.1 or WP_221054103.1 or WP_221053343.1 or WP_221053439.1

12. (3R)-3-Hydroxyoctanoyl-[acyl-carrier-protein]:NADP+ oxidoreductase (rxn05341_c0), EC 1.1.1.100, 2.3.1.85, 2.3.1.86
   NADP + (R)-3-Hydroxyoctanoyl-[acyl-carrier protein] ⇌ NADPH + H+ + 3-oxooctanoyl-acp  (cytosol)
   Genes: WP_221053310.1 or WP_054763141.1

13. FabH (rxn08766_c0), EC 2.3.1.180
   Acetyl-CoA + Malonyl-acyl-carrierprotein- → CoA + CO2 + Acetoacetyl-ACP  (cytosol)
   Genes: WP_054763471.1

14. Decanoyl-[acyl-carrier protein]:malonyl-[acyl-carrier-protein] C-acyltransferase (decarboxylating) (rxn05348_c0), EC 2.3.1.179, 2.3.1.180, 2.3.1.41
   Decanoyl-ACP + Malonyl-acyl-carrierprotein- → CO2 + 3-oxododecanoyl-acp + ACP  (cytosol)
   Genes: WP_221053131.1 or WP_221054103.1 or WP_221053343.1 or WP_221053439.1

15. (3R)-3-Hydroxydodecanoyl-[acyl-carrier-protein]:NADP+ oxidoreductase (rxn05340_c0), EC 1.1.1.100, 2.3.1.85, 2.3.1.86
   NADP + D-3-Hydroxydodecanoyl-[acp] ⇌ NADPH + 3-oxododecanoyl-acp  (cytosol)
   Genes: WP_221053310.1

16. dodecanoyl-[acyl-carrier-protein]:malonyl-[acyl-carrier-protein] C-acyltransferase (decarboxylating) (rxn05345_c0), EC 2.3.1.179, 2.3.1.180, 2.3.1.41
   Dodecanoyl-ACP + Malonyl-acyl-carrierprotein- → CO2 + 3-oxotetradecanoyl-acp + ACP  (cytosol)
   Genes: WP_221053131.1 or WP_221054103.1 or WP_221053343.1 or WP_221053439.1

17. (3R)-3-Hydroxytetradecanoyl-[acyl-carrier-protein]:NADP+ oxidoreductase (rxn05342_c0), EC 1.1.1.100, 2.3.1.85, 2.3.1.86
   NADP + HMA ⇌ NADPH + 3-oxotetradecanoyl-acp  (cytosol)
   Genes: WP_221053310.1

18. Tetradecanoyl-[acyl-carrier protein]:malonyl-[acyl-carrier-protein] C-acyltransferase (decarboxylating) (rxn05344_c0), EC 2.3.1.179, 2.3.1.180, 2.3.1.41
   Myristoyl-ACP + Malonyl-acyl-carrierprotein- → CO2 + 3-oxohexadecanoyl-acp + ACP  (cytosol)
   Genes: WP_064020785.1 or WP_221053131.1 or WP_221054103.1 or WP_221053343.1 or WP_221053439.1

19. (3R)-3-Hydroxypalmitoyl-[acyl-carrier-protein]:NADP+ oxidoreductase (rxn05336_c0), EC 1.1.1.100, 2.3.1.85, 2.3.1.86
   NADP + R-3-hydroxypalmitoyl-acyl-carrierprotein- ⇌ NADPH + 3-oxohexadecanoyl-acp  (cytosol)
   Genes: WP_221053310.1 or WP_054763141.1

20. Octanoyl-[acyl-carrier protein]:malonyl-[acyl-carrier-protein] C-acyltransferase (decarboxylating) (rxn05343_c0), EC 2.3.1.179, 2.3.1.180, 2.3.1.41
   Octanoyl-ACP + Malonyl-acyl-carrierprotein- → CO2 + 3-oxodecanoyl-acp + ACP  (cytosol)
   Genes: WP_221053131.1 or WP_221054103.1 or WP_221053343.1 or WP_221053439.1

21. (3R)-3-Hydroxydecanoyl-[acyl-carrier-protein]:NADP+ oxidoreductase (rxn05338_c0), EC 1.1.1.100, 2.3.1.85, 2.3.1.86
   NADP + (R)-3-Hydroxydecanoyl-[acyl-carrier protein] ⇌ NADPH + H+ + 3-oxodecanoyl-acp  (cytosol)
   Genes: WP_221053310.1 or WP_054763141.1

22. (3R)-3-Hydroxybutanoyl-[acyl-carrier-protein] hydro-lyase (rxn05330_c0), EC 2.3.1.85, 2.3.1.86, 4.2.1.58
   D-3-Hydroxyhexanoyl-[acp] ⇌ H2O + (2E)-Hexenoyl-[acp]  (cytosol)
   Genes: WP_064022306.1 or WP_054758965.1

23. (3R)-3-Hydroxybutanoyl-[acyl-carrier-protein] hydro-lyase (rxn05331_c0), EC 2.3.1.85, 2.3.1.86, 4.2.1.58
   D-3-Hydroxydodecanoyl-[acp] ⇌ H2O + (2E)-Dodecenoyl-[acp]  (cytosol)
   Genes: WP_064022306.1 or WP_054758965.1

24. Acetyl-CoA:carbon-dioxide ligase (ADP-forming) (rxn00533_c0), EC 6.4.1.2
   ATP + Acetyl-CoA + H2CO3 → ADP + Phosphate + H+ + Malonyl-CoA  (cytosol)
   Genes: WP_054762428.1 or WP_064020661.1

25. (3R)-3-Hydroxypalmitoyl-[acyl-carrier-protein] hydro-lyase (rxn05332_c0), EC 2.3.1.85, 2.3.1.86, 4.2.1.61
   R-3-hydroxypalmitoyl-acyl-carrierprotein- ⇌ H2O + (2E)-Hexadecenoyl-[acp]  (cytosol)
   Genes: WP_064022306.1 or WP_054758965.1

26. (3R)-3-Hydroxybutanoyl-[acyl-carrier-protein] hydro-lyase (rxn05333_c0), EC 2.3.1.85, 2.3.1.86, 4.2.1.58
   (R)-3-Hydroxydecanoyl-[acyl-carrier protein] ⇌ H2O + H+ + (2E)-Decenoyl-[acp]  (cytosol)
   Genes: WP_054758965.1

27. decenoyl-[acyl-carrier-protein] delta2-trans-delta3-cis-isomerase (rxn07455_c0), EC 5.3.3.14
   (2E)-Decenoyl-[acp] ⇌ cis-3-Decenoyl-[acyl-carrier protein]  (cytosol)
   Genes: WP_054758965.1 or WP_054758965.1